One subsystem of 84521.17 (emmamglass/ProbioticsAndWomensHealth), a genome-scale metabolic model of Dolosicoccus paucivorans: 42 reactions and 42 genes.
The model file names no subsystems; reactions are grouped by the subsystem or pathway that their identifiers have in BiGG, VMH, KEGG or MetaCyc, so a group may be only a fragment of its pathway.
Identifiers like auh:AWM75_03295 are KEGG genes, often of other species, which seem to stand in for this genome's matching genes.

1. OPRT, EC 2.4.2.10
   Orotidylic acid + PPi + H+ <=> PRPP + Orotate  (cytosol)
   Genes: auh:AWM75_03295

2. UMP diphosphorylase, EC 2.4.2.9
   Uracil + PRPP => PPi + H+ + UMP  (cytosol)
   Genes: adc:FOC79_01635 or auh:AWM75_00680

3. Rxnqt-4150, EC 3.1.3.5
   H2O + UMP => Uridine + Phosphate  (cytosol)
   Genes: mdv:C5Q96_06450 or vpn:A21D_00711 or cml:BN424_190 or bana:BARAN1_0251 or pdh:B9T62_01610

4. Uridine:Phosphate Alpha-D-Ribosyltransferase, EC 2.4.2.2, 2.4.2.3
   Phosphate + Uridine <=> Uracil + Ribose 1-phosphate  (cytosol)
   Genes: mpx:MPD5_1622

5. deoxyuridine:orthophosphate 2-deoxy-D-ribosyltransferase, EC 2.4.2.1, 2.4.2.23, 2.4.2.3
   Phosphate + Deoxyuridine <=> Uracil + deoxyribose-1-phosphate  (cytosol)
   Genes: mpx:MPD5_1622 or adc:FOC79_09255

6. Thymidine:Phosphate Deoxy-Alpha-D-Ribosyltransferase, EC 2.4.2.2, 2.4.2.4
   Phosphate + Thymidine <=> Thymine + deoxyribose-1-phosphate  (cytosol)
   Genes: mpx:MPD5_1622

7. 5-Methylcytosine aminohydrolase, EC 3.5.4.1
   5-Methylcytosine + H2O + H+ <=> Thymine + NH3  (cytosol)
   Genes: asan:AWM72_06410

8. Cytidine:orthophosphate alpha-D-ribosyltransferase, EC 2.4.2.2
   Cytosine + Ribose 1-phosphate => Phosphate + Cytidine  (cytosol)
   Genes: mpx:MPD5_1622

9. Cytidine ribohydrolase, EC 3.2.2.-, 3.2.2.8
   H2O + Cytidine <=> Cytosine + beta-D-Ribofuranose  (cytosol)
   Genes: ssn:SSON_2218

10. Cytosine aminohydrolase, EC 3.5.4.1
   H2O + H+ + Cytosine => NH3 + Uracil  (cytosol)
   Genes: asan:AWM72_06410

11. ATP:cytidine 5'-phosphotransferase, EC 2.7.1.-, 2.7.1.213, 2.7.1.48
   ATP + Cytidine <=> ADP + CMP + H+  (cytosol)
   Genes: fai:FAD_0353

12. Cytidine Deaminase, EC 3.5.4.5
   H2O + H+ + Cytidine <=> NH3 + Uridine  (cytosol)
   Genes: sagp:V193_04415 or adc:FOC79_07700

13. dCTP:uridine 5'-phosphotransferase, EC 2.7.1.48
   Uridine + dCTP <=> H+ + UMP + dCDP  (cytosol)

14. Ump Kinase, EC 2.7.4.14, 2.7.4.22, 2.7.4.4
   ATP + H+ + UMP <=> ADP + UDP  (cytosol)
   Genes: adc:FOC79_00625 or abae:CL176_05310

15. 2'-Deoxycytidine diphosphate:oxidized-thioredoxin 2'-oxidoreductase, EC 1.17.4.1
   CDP + trdrd <=> dCDP + H2O + trdox  (cytosol)
   Genes: adc:FOC79_06220 or smb:smi_1042 or jpo:G7058_09485

16. Cytidylate Kinase, EC 2.7.4.14, 2.7.4.25
   ATP + H+ + dCMP <=> ADP + dCDP  (cytosol)
   Genes: adc:FOC79_00625

17. Thioredoxin Reductase (Nadph), EC 1.6.4.5, 1.8.1.9
   NADPH + H+ + trdox <=> NADP + trdrd  (cytosol)
   Genes: txi:TH3_19025 or abae:CL176_11435 or git:C6V83_10585 or mnv:MNVI_37660

18. 2'-Deoxyuridine 5'-diphosphate:oxidized-thioredoxin, EC 1.17.4.1
   UDP + trdrd <=> dUDP + H2O + trdox  (cytosol)
   Genes: adc:FOC79_06220 or smb:smi_1042 or jpo:G7058_09485

19. ATP:dUMP phosphotransferase, EC 2.7.4.4, 2.7.4.9
   ATP + H+ + dUMP <=> ADP + dUDP  (cytosol)
   Genes: abae:CL176_00245

20. (S)-Dihydroorotate:Nad+ Oxidoreductase, EC 1.3.1.14, 1.3.3.2
   S-Dihydroorotate + NAD <=> NADH + H+ + Orotate  (cytosol)
   Genes: clt:CM240_2166 or pce:PECL_483

21. ODCase, EC 4.1.1.23
   H+ + Orotidylic acid => CO2 + UMP  (cytosol)
   Genes: rst:ATY39_02325

22. Dutp Pyrophosphatase, EC 3.6.1.19, 3.6.1.23
   dUTP + H2O => dUMP + PPi + 2 H+  (cytosol)
   Genes: ntr:B0W44_04475 or adc:FOC79_04200 or adc:FOC79_00935 or ess:ATZ33_00585

23. 5'-Nucleotidase (Dump), EC 3.1.3.5
   H2O + dUMP => Deoxyuridine + Phosphate  (cytosol)
   Genes: mdv:C5Q96_06450 or vpn:A21D_00711 or cml:BN424_190 or bana:BARAN1_0251 or pdh:B9T62_01610

24. ATP:deoxyuridine 5'-phosphotransferase, EC 2.7.1.21
   ATP + Deoxyuridine <=> ADP + H+ + dUMP  (cytosol)
   Genes: adc:FOC79_01660

25. Dcmp Aminohydrolase, EC 3.5.4.12
   H2O + H+ + dCMP <=> NH3 + dUMP  (cytosol)
   Genes: fma:FMG_1571

26. 5,10-Methylenetetrahydrofolate:dUMP C-methyltransferase, EC 2.1.1.45
   5-10-Methylenetetrahydrofolate + dUMP => dTMP + Dihydrofolate  (cytosol)
   Genes: jeo:JMA_19190

27. 5'-nucleotidase (dTMP), EC 3.1.3.35, 3.1.3.5
   dTMP + H2O => Thymidine + Phosphate  (cytosol)
   Genes: mdv:C5Q96_06450 or vpn:A21D_00711 or cml:BN424_190 or bana:BARAN1_0251 or pdh:B9T62_01610

28. ATP:thymidine 5'-phosphotransferase, EC 2.7.1.21
   Thymidine + ATP <=> dTMP + ADP + H+  (cytosol)
   Genes: adc:FOC79_01660

29. Thymidylate Kinase, EC 2.7.4.12, 2.7.4.13, 2.7.4.9
   ATP + H+ + dTMP <=> dTDP + ADP  (cytosol)
   Genes: abae:CL176_00245

30. Deoxycytidine aminohydrolase, EC 3.5.4.14, 3.5.4.5
   H2O + H+ + Deoxycytidine <=> NH3 + Deoxyuridine  (cytosol)
   Genes: sagp:V193_04415 or adc:FOC79_07700

31. 5'-Nucleotidase (Dcmp), EC 3.1.3.-, 3.1.3.5
   dCMP + H2O => Deoxycytidine + Phosphate  (cytosol)
   Genes: mdv:C5Q96_06450 or vpn:A21D_00711 or cml:BN424_190 or bana:BARAN1_0251 or pdh:B9T62_01610

32. Cytidine-5'-Monophosphate Phosphohydrolase, EC 3.1.3.5, 3.1.3.91
   CMP + H2O => Cytidine + Phosphate  (cytosol)
   Genes: mdv:C5Q96_06450 or vpn:A21D_00711 or cml:BN424_190 or bana:BARAN1_0251 or pdh:B9T62_01610

33. Cytidylate Kinase, EC 2.7.4.14, 2.7.4.25
   ATP + CMP + H+ <=> ADP + CDP  (cytosol)
   Genes: adc:FOC79_00625

34. 2',3'-Cyclic UMP 3'-nucleotidohydrolase, EC 3.1.4.16
   2',3'-Cyclic UMP + H2O <=> 3'-UMP + H+  (cytosol)
   Genes: vpn:A21D_00711 or adc:FOC79_04910 or cml:BN424_190

35. 3'-nucleotidase (3'-UMP), EC 3.1.3.6
   H2O + 3'-UMP => Phosphate + Uridine  (cytosol)
   Genes: vpn:A21D_00711 or adc:FOC79_04910 or cml:BN424_190

36. 2',3'-Cyclic CMP 3'-nucleotidohydrolase, EC 3.1.4.16
   2',3'-Cyclic CMP + H2O <=> 3'-CMP + H+  (cytosol)
   Genes: vpn:A21D_00711 or adc:FOC79_04910 or cml:BN424_190

37. 3'-nucleotidase (3'-cMP), EC 3.1.3.6
   H2O + 3'-CMP => Phosphate + Cytidine  (cytosol)
   Genes: vpn:A21D_00711 or adc:FOC79_04910 or cml:BN424_190

38. CTP synthase, EC 6.3.4.2
   UTP + H2O + ATP + L-Glutamine => CTP + ADP + Phosphate + L-Glutamate + 2 H+  (cytosol)
   Genes: adc:FOC79_04320

39. Utp:Ammonia Ligase (Adp-Forming), EC 6.3.4.2
   ATP + NH3 + UTP => ADP + Phosphate + CTP + 2 H+  (cytosol)
   Genes: adc:FOC79_04320

40. CARBPSYN-RXN, EC 6.3.5.5
   H2O + 2 ATP + L-Glutamine + H2CO3 => 2 ADP + Phosphate + L-Glutamate + 2 H+ + Carbamoylphosphate  (cytosol)
   Genes: top:TOPB45_1276 or haxi:HAALTHF_04080n

41. ASPCARBTRANS-RXN, EC 2.1.3.2
   L-Aspartate + Carbamoylphosphate => N-Carbamoyl-L-aspartate + Phosphate + H+  (cytosol)
   Genes: fma:FMG_0720 or fma:FMG_0721

42. Dihydroorotase, EC 3.5.2.3
   H+ + N-Carbamoyl-L-aspartate <=> H2O + S-Dihydroorotate  (cytosol)
   Genes: abae:CL176_07185

Subsystem: Pyrimidine metabolism